R_bromii (behzadk/ParaGEM): Citric Acid Cycle
Organism: an organism or community that the file does not name
8 reactions and 5 genes.
The model file names no subsystems; reactions are grouped by the subsystem or pathway that their identifiers have in BiGG, VMH, KEGG or MetaCyc, so a group may be only a fragment of its pathway.

1. Fumarase, EC 4.2.1.2
   Fumarate + H2O <-> L-Malate  (cytosol)
   Genes: ATCC27255_00732 and ATCC27255_00733

2. Succinyl-CoA synthetase (ADP-forming), EC 6.2.1.5
   ATP + CoA + Succinate <-> ADP + Phosphate + Succinyl-CoA  (cytosol)

3. ATP-Citrate lyase, EC 4.1.3.6
   ATP + Citrate + CoA -> Acetyl-CoA + ADP + Oxaloacetate + Phosphate  (cytosol)

4. Citrate synthase, EC 2.3.3.3
   Acetyl-CoA + H2O + Oxaloacetate -> Citrate + CoA + H+  (cytosol)
   Genes: ATCC27255_01478

5. Aconitase, EC 4.2.1.3
   Citrate <-> Isocitrate  (cytosol)
   Genes: ATCC27255_00618

6. Aconitase (half-reaction B, Isocitrate hydro-lyase), EC 4.2.1.3
   Cis-Aconitate + H2O <-> Isocitrate  (cytosol)
   Genes: ATCC27255_00618

7. Isocitrate dehydrogenase (NADP), EC 1.1.1.42
   Isocitrate + NADP+ <-> 2-Oxoglutarate + CO2 + NADPH  (cytosol)
   Genes: ATCC27255_00619

8. Aconitase (half-reaction A, Citrate hydro-lyase), EC 4.2.1.3
   Citrate <-> Cis-Aconitate + H2O  (cytosol)
   Genes: ATCC27255_00618

Genes: ATCC27255_00618, ATCC27255_01478, ATCC27255_00732, ATCC27255_00733, ATCC27255_00619